Cardiolipin Biosynthesis CL(i-13:0/i-13:0/i-15:0/i-12:0) (SMP0057374, PW058295)

Organism: Homo sapiens
Category: Disease

Description:
Cardiolipin (CL) is an important component of the inner mitochondrial membrane where it constitutes about 20% of the total lipid composition. It is essential for the optimal function of numerous enzymes that are involved in mitochondrial energy metabolism. (Wikipedia) Cardiolipin biosynthesis occurs mainly in the mitochondria, but there also exists an alternative synthesis route for CDP-diacylglycerol that takes place in the endoplasmic reticulum. This second route may supplement this pathway. All membrane-localized enzymes are coloured dark green in the image. First, dihydroxyacetone phosphate (or glycerone phosphate) from glycolysis is used by the cytosolic enzyme glycerol-3-phosphate dehydrogenase [NAD(+)] to synthesize sn-glycerol 3-phosphate. Second, the mitochondrial outer membrane enzyme glycerol-3-phosphate acyltransferase esterifies an acyl-group to the sn-1 position of sn-glycerol 3-phosphate to form 1-acyl-sn-glycerol 3-phosphate (lysophosphatidic acid or LPA). Third, the enzyme 1-acyl-sn-glycerol-3-phosphate acyltransferase converts LPA into phosphatidic acid (PA or 1,2-diacyl-sn-glycerol 3-phosphate) by esterifying an acyl-group to the sn-2 position of the glycerol backbone. PA is then transferred to the inner mitochondrial membrane to continue cardiolipin synthesis. Fourth, magnesium-dependent phosphatidate cytidylyltransferase catalyzes the conversion of PA into CDP-diacylglycerol. Fifth, CDP-diacylglycerol--glycerol-3-phosphate 3-phosphatidyltransferase synthesizes phosphatidylglycerophosphate (PGP). Sixth, phosphatidylglycerophosphatase and protein-tyrosine phosphatase dephosphorylates PGP to form phosphatidylglycerol (PG). Last, cardiolipin synthase catalyzes the synthesis of cardiolipin by transferring a phosphatidyl group from a second CDP-diacylglycerol to PG. It requires a divalent metal cation cofactor. Newly synthesized cardiolipins undergo remodeling, a process carried out by the enzyme tafazzin. A mutated tafazzin gene disrupts this post-synthetic remodeling and causes Barth syndrome (BTHS), an X-linked human disease (PMID: 16973164). BTHS patients seem to lack acyl specificity and consequently, many potential cardiolipin species can exist (PMID: 16226238).

Reactions and transport:
1. NADH + Dihydroxyacetone phosphate + Hydrogen Ion => NAD + Glycerol 3-phosphate; catalyst: Glycerol-3-phosphate dehydrogenase [NAD(+)], cytoplasmic (GPD1)
2. Isotridecanoyl-CoA + Glycerol 3-phosphate => Coenzyme A + LPA(i-13:0/0:0); catalyst: Glycerol-3-phosphate acyltransferase 1, mitochondrial (GPAM)
3. LPA(i-13:0/0:0) + Isotridecanoyl-CoA => Coenzyme A + PA(i-13:0/i-13:0); catalyst: 1-acyl-sn-glycerol-3-phosphate acyltransferase epsilon (AGPAT5)
4. Cytidine triphosphate + PA(i-13:0/i-13:0) => CDP-DG(i-13:0/i-13:0) + Pyrophosphate; catalyst: Phosphatidate cytidylyltransferase 2 (CDS2); EC 2.7.7.41
5. CDP-DG(i-13:0/i-13:0) + Glycerol 3-phosphate => Cytidine monophosphate + PGP(i-13:0/i-13:0); catalyst: CDP-diacylglycerol--glycerol-3-phosphate 3-phosphatidyltransferase, mitochondrial (PGS1); EC 2.7.8.5
6. Water + PGP(i-13:0/i-13:0) => Phosphate + PG(i-13:0/i-13:0); catalyst: Phosphatidylglycerophosphatase and protein-tyrosine phosphatase 1 (PTPMT1)
7. CDP-DG(i-15:0/i-12:0) + PG(i-13:0/i-13:0) => Cytidine monophosphate + CL(i-13:0/i-13:0/i-15:0/i-12:0); catalyst: Cardiolipin synthase (CRLS1)

Linked pathways:
Glycolysis via Dihydroxyacetone phosphate

Proteins:
Phosphatidate cytidylyltransferase 2 (CDS2, O95674); Cardiolipin synthase (CRLS1, Q9UJA2); CDP-diacylglycerol--glycerol-3-phosphate 3-phosphatidyltransferase, mitochondrial (PGS1, Q32NB8); Glycerol-3-phosphate acyltransferase 1, mitochondrial (GPAM, Q9HCL2); Glycerol-3-phosphate dehydrogenase [NAD(+)], cytoplasmic (GPD1, P21695); Phosphatidylglycerophosphatase and protein-tyrosine phosphatase 1 (PTPMT1, Q8WUK0); 1-acyl-sn-glycerol-3-phosphate acyltransferase epsilon (AGPAT5, Q9NUQ2)

Metabolites:
CDP-DG(i-13:0/i-13:0); CDP-DG(i-15:0/i-12:0); CL(i-13:0/i-13:0/i-15:0/i-12:0); Coenzyme A; Cytidine monophosphate; Cytidine triphosphate; Dihydroxyacetone phosphate; Glycerol 3-phosphate; Hydrogen Ion; Isotridecanoyl-CoA; LPA(i-13:0/0:0); NAD; NADH; PA(i-13:0/i-13:0); PG(i-13:0/i-13:0); PGP(i-13:0/i-13:0); Phosphate; Pyrophosphate; Water

References:
PMID 16678169, PMID 21173190, PMID 22409430, PMID 18238778, PMID 16460752, PMID 24549054, PMID 7772607, PMID 14702039, PMID 17974005